Vitamin B6 metabolism in Helicobacter pylori Hp H 3
Subsystem of AGORA2 Helicobacter pylori Hp H 3, a genome-scale metabolic model of Helicobacter pylori Hp H 3, version 2.01. It holds 12 reactions and 13 genes.
Reactions are grouped by the subsystem they have in other AGORA2 strains.

reaction | equation | compartment | EC | gene rule | PMID
Erythrose 4-phosphate dehydrogenase | D-Erythrose 4-phosphate + H2O + NAD+ <-> 4-Phospho-D-erythronate + 2 H+ + NADH | cytoplasm | 1.2.1.72 | 992059.3.1149.peg or 992059.3.1479.peg | -
Erythronate 4-phosphate (4per) dehydrogenase | 4-Phospho-D-erythronate + NAD+ <-> H+ + NADH + 2-Oxo-3-hydroxy-4-phosphobutanoate | cytoplasm | 1.1.1.290 | 992059.3.192_4.peg or 992059.3.576_4.peg | -
O-Phospho-4-hydroxy-L-threonine:2-oxoglutarate aminotransferase | L-glutamate + 2-Oxo-3-hydroxy-4-phosphobutanoate <-> 2-Oxoglutarate + O-Phospho-4-hydroxy-L-threonine | cytoplasm | 2.6.1.52 | 992059.3.900.peg | -
4-Hydroxy-L-threonine synthase | H2O + O-Phospho-4-hydroxy-L-threonine -> 4-Hydroxy-L-threonine + phosphate | cytoplasm | 4.2.3.1 | DV53_RS03410 or WP_001117372.1 | -
NAD-dependent threonine 4-phosphate dehydrogenase | NAD+ + O-Phospho-4-hydroxy-L-threonine <-> 2-Amino-3-oxo-4-phosphonooxybutyrate + H+ + NADH | cytoplasm | 1.1.1.262 | 992059.3.76_6.peg | -
4-hydroxythreonine-4-phosphate dehydrogenase | 2-Amino-3-oxo-4-phosphonooxybutyrate + H+ -> 3-Amino-2-oxopropyl phosphate + CO2 | cytoplasm | 1.1.1.262 | WP_001075006.1 or DV53_RS02850 | -
pyridoxine 5-phosphate synthase | 3-Amino-2-oxopropyl phosphate + 1-deoxy-D-xylulose 5-phosphate -> 2 H2O + H+ + Pyridoxine 5-phosphate + phosphate | cytoplasm | 2.6.99.2 | 992059.3.75.peg | -
4-(phosphonooxy)threonine:NAD oxidoreductase | NAD+ + O-Phospho-4-hydroxy-L-threonine <-> 3-Amino-2-oxopropyl phosphate + CO2 + NADH | cytoplasm | - | DV53_RS02850 or WP_001075006.1 | -
Pyridoxine biosynthesis glutamine amidotransferase | Glyceraldehyde 3-phosphate + L-glutamine + D-ribulose 5-phosphate(2-) -> L-glutamate + 3 H2O + H+ + phosphate + Pyridoxal 5-phosphate | cytoplasm | 2.4.2.- | - | -
Pyridoxamine Kinase | ATP + Pyridoxamine -> ADP + H+ + Pyridoxamine 5-phosphate | cytoplasm | 2.7.1.35 | DV53_RS04845 or WP_000261674.1 | -
Pyridoxal Kinase | ATP + Pyridoxal -> ADP + H+ + Pyridoxal 5-phosphate | cytoplasm | 2.7.1.35 | DV53_RS04845 or WP_000261674.1 | -
Pyridoxine Kinase | ATP + Pyridoxine -> ADP + H+ + Pyridoxine 5-phosphate | cytoplasm | 2.7.1.35 | WP_000261674.1 or DV53_RS04845 | -

Genes: DV53_RS03410, WP_001117372.1, WP_001075006.1, DV53_RS02850, 992059.3.1149.peg, 992059.3.1479.peg, 992059.3.900.peg, 992059.3.75.peg, 992059.3.192_4.peg, 992059.3.576_4.peg, 992059.3.76_6.peg, DV53_RS04845, WP_000261674.1